2-Acyl-sn-glycero-3-phosphoethanolamine (N-C12:0) metabolism (SMP0684053)

Organism: Ilyobacter polytropus
Category: Metabolite Pathway / Metabolic
Propagated by homology from SMP0653513

Summary:
The metabolism of 1-Acyl-sn-glycero-3-phosphoethanolamine compounds represents a tightly coordinated sequence of biosynthetic and degradative processes that connect lipid metabolism with central carbon pathways such as glycolysis. The pathway typically begins with the formation of glycerol 3-phosphate, generated through the NADPH-dependent reduction of dihydroxyacetone phosphate (DHAP) by glycerol-3-phosphate dehydrogenase, linking the lipid pathway to glycolytic intermediates. This glycerol 3-phosphate then serves as a foundational scaffold for phospholipid biosynthesis. In the first acylation step, glycerol-3-phosphate acyltransferase transfers an acyl group from a corresponding acyl-CoA (such as lauroyl-, myristoyl-, or palmitoyl-CoA) to the sn-1 position, producing a lysophosphatidic acid (LysoPA) species. A second acyl chain, typically unsaturated, is added at the sn-2 position by 1-acylglycerol-3-phosphate O-acyltransferase, forming a fully acylated phosphatidic acid (PA). This PA is then activated by CDP-diglyceride synthetase using cytidine triphosphate (CTP) to yield CDP-diacylglycerol (CDP-DG), a key intermediate in the biosynthesis of phospholipids. Through the action of phosphatidylserine synthase, L-serine is incorporated to form phosphatidylserine (PS), which is subsequently decarboxylated by phosphatidylserine decarboxylase to produce phosphatidylethanolamine (PE). This PE can then undergo N-acylation of its ethanolamine headgroup, catalyzed by phospholipase A1, which transfers an additional acyl group (often saturated) from an acyl-CoA to form 1-Acyl-sn-glycero-3-phosphoethanolamine (N-acyl-PE). At this point, the N-acyl-PE molecule may function as a membrane-associated signaling or structural lipid. However, it can also be routed back into central metabolism. Glycerophosphoryl diester phosphodiesterase hydrolyzes the compound to yield 1-acyl-sn-glycerol 3-phosphate, ethanolamine, and a proton. The liberated ethanolamine is further catabolized by ethanolamine ammonia-lyase, which converts it into acetaldehyde and ammonia. Acetaldehyde is then oxidized by acetaldehyde dehydrogenase in the presence of NAD⁺ and Coenzyme A to form acetyl-CoA, a core metabolic intermediate that feeds directly into the TCA cycle or glycolysis via the acetyl-CoA.